ABC transporters - Listeria monocytogenes serotype 7 SLCC2482
KEGG pathway lmz02010
Organism: Listeria monocytogenes serotype 7 SLCC2482 (Prokaryotes > Bacteria > Bacilli > Listeria)
Derived from the reference map by orthology, which does not show that the pathway is active here.
Class: Environmental Information Processing > Membrane transport

Interactions and regulation (reference wiring, genes placed by orthology):
- Key: -> activation, -| inhibition, => induced expression, =| repressed expression, --- binding, -+- dissociation, ..> indirect effect, -/- lost interaction, ... state change.
- Orthophosphate is linked to the complex of pstB-1/pstB-2 + pstA + pstC + pstF (relation type not given)
- L-Glutamine is linked to the complex of glnQ + glnP (relation type not given)
- Teichoic acid is linked to the complex of tagH + tagG (relation type not given)
- Hemine is linked to the complex of LMOSLCC2482_2375 [hrtA]/LMOSLCC2482_2585 [hrtA] + LMOSLCC2482_2374 [hrtB]/LMOSLCC2482_2586 [hrtB] (relation type not given)
- Spermidine/Putrescine is linked to the complex of potA + potB + potC + potD (relation type not given)
- Molybdate is linked to the complex of modC + modB + modA (relation type not given)
- L-Cystine is linked to the complex of hisP + LMOSLCC2482_2349 [tcyM] + LMOSLCC2482_2350 [tcyL] + LMOSLCC2482_2351 [tcyK] (relation type not given)
- Bacitracin is linked to the complex of LMOSLCC2482_1808 [bceA]/LMOSLCC2482_2176 [bceA] + LMOSLCC2482_2177 [bceB]/LMOSLCC2482_1807 [bceB] (relation type not given)
- L-Arginine/L-Lysine/L-Histidine is linked to the complex of LMOSLCC2482_2316 [artQ] + LMOSLCC2482_2317 [artR] (relation type not given)
- Maltose/Maltodextrin is linked to LMOSLCC2482_0285 [msmX] (relation type not given)
- Betaine/Choline/L-Proline is linked to the complex of gbuA + gbuB + gbuC (relation type not given)
- Betaine/Choline/L-Proline is linked to the complex of bilEA/opuCA + opuCD/opuCB + bilEB/opuCC (relation type not given)
- Galactose oligosaccharide/Cyclomaltodextrin/Maltodextrin is linked to the complex of LMOSLCC2482_0285 [msmX] + malD/LMOSLCC2482_0256 [ganQ] + LMOSLCC2482_0255 [ganP]/LMOSLCC2482_2187 [ganP] + LMOSLCC2482_2188 [cycB]/LMOSLCC2482_0254 [cycB] (relation type not given)
- Melibiose/Raffinose/Isomaltotriose is linked to LMOSLCC2482_0285 [msmX] (relation type not given)
- Mannitol/D-Sorbitol is linked to LMOSLCC2482_0285 [msmX] (relation type not given)
- D-Methionine is linked to the complex of metN/LMOSLCC2482_0292 [metN] + metI/LMOSLCC2482_0291 [metI] + LMOSLCC2482_0293 [metQ]/LMOSLCC2482_2418 [metQ] (relation type not given)
- Sucrose/Maltose/alpha,alpha-Trehalose is linked to LMOSLCC2482_0285 [msmX] (relation type not given)
- Aldotetraouronic acid is linked to the complex of LMOSLCC2482_2064 [lplC] + LMOSLCC2482_2065 [lplB] + LMOSLCC2482_2063 [lplA] (relation type not given)
- Oligopeptide is linked to the complex of oppF + oppD + oppC + oppB + oppA (relation type not given)
- Cellobiose is linked to LMOSLCC2482_0285 [msmX] (relation type not given)
- alpha-1,5-L-Arabinobiose/alpha-1,5-L-Arabinotriose/alpha-1,5-L-Arabinotetraose is linked to LMOSLCC2482_0285 [msmX] (relation type not given)
- Chitobiose is linked to LMOSLCC2482_0285 [msmX] (relation type not given)
- Manganese is linked to the complex of mntB + mntC + mntA (relation type not given)
- D-Glucose/D-Mannose is linked to LMOSLCC2482_0285 [msmX] (relation type not given)
- Adenosine/Inosine/Uridine is linked to the complex of tcsA + LMOSLCC2482_1445 [nupC] + LMOSLCC2482_1443 [nupA] + LMOSLCC2482_1444 [nupB] (relation type not given)
- Zinc cation is linked to the complex of zurA/LMOSLCC2482_0158 [znuC] + zurM/LMOSLCC2482_0159 [znuB] + LMOSLCC2482_0157 [znuA]/LMOSLCC2482_1734 [znuA] (relation type not given)
- Cobalt ion is linked to the complex of cbiQ + cbiM + cbiO-1 + cbiN (relation type not given)
- Nickel is linked to the complex of cbiQ + cbiM + cbiO-1 (relation type not given)
- Biotin is linked to LMOSLCC2482_0600 [bioY] (relation type not given)
- Biotin is linked to the complex of LMOSLCC2482_2611 [ecfT]/LMOSLCC2482_2647 [ecfT] + cbiO-3 + LMOSLCC2482_0600 [bioY] + cbiO-2 (relation type not given)

Genes:
- modA (LMOSLCC2482_1088): molybdenum ABC transporter, molybdenum-binding protein [K02020]
- modB (LMOSLCC2482_1087): molybdenum ABC transporter, permease protein [K02018]
- modC (LMOSLCC2482_1086): molybdenum ABC transporter, ATP-binding protein [K02017; EC 7.3.2.5]
- potD (LMOSLCC2482_0853): spermidine/putrescine ABC transporter, substrate-binding protein [K11069]
- potC (LMOSLCC2482_0852): spermidine/putrescine ABC transporter, permease protein [K11070]
- potB (LMOSLCC2482_0851): spermidine/putrescine ABC transporter, permease protein [K11071]
- potA (LMOSLCC2482_0850): spermidine/putrescine ABC transporter, ATP-binding protein [K11072; EC 7.6.2.11]
- gbuC (LMOSLCC2482_1063): glycine betaine/L-proline ABC transporter, glycine betaine/L-proline-binding protein [K02002]
- gbuB (LMOSLCC2482_1062): glycine betaine/L-proline ABC transporter, permease protein [K02001]
- gbuA (LMOSLCC2482_1061): glycine betaine/L-proline ABC transporter, ATP-binding protein [K02000; EC 7.6.2.9]
- bilEB (LMOSLCC2482_1477): bile exclusion locus B [K05845]
- opuCC (LMOSLCC2482_1481): glycine betaine/L-proline ABC transporter, glycine betaine/L-proline-binding protein [K05845]
- opuCD (LMOSLCC2482_1480): glycine betaine/L-proline ABC transporter, permease protein [K05846]
- opuCB (LMOSLCC2482_1482): glycine betaine/L-proline ABC transporter, permease protein [K05846]
- bilEA (LMOSLCC2482_1476): bile exclusion locus A [K05847; EC 7.6.2.9]
- opuCA (LMOSLCC2482_1483): glycine betaine/L-proline ABC transporter, ATP-binding protein [K05847; EC 7.6.2.9]
- LMOSLCC2482_0285: sugar ABC transporter, ATP-binding protein [K10112; EC 7.5.2.-]
- LMOSLCC2482_2188: maltose/maltodextrin ABC transporter, maltose/maltodextrin-binding protein [K15770]
- LMOSLCC2482_0254: sugar ABC transporter, sugar-binding protein [K15770]
- LMOSLCC2482_0255: sugar ABC transporter, permease protein [K15771]
- LMOSLCC2482_2187: maltose/maltodextrin ABC transporter, permease protein [K15771]
- LMOSLCC2482_0256: sugar ABC transporter, permease protein [K15772]
- malD (LMOSLCC2482_2186): maltose/maltodextrin ABC transporter, permease protein [K15772]
- LMOSLCC2482_2063: ABC transporter, substrate-binding protein [K17318]
- LMOSLCC2482_2065: ABC transporter, permease protein [K17319]
- LMOSLCC2482_2064: ABC transporter, permease protein, putative [K17320]
- tcsA (LMOSLCC2482_1442): CD4+ T-cell-stimulating antigen precursor [K07335]
- LMOSLCC2482_1444: sugar ABC transporter, permease protein [K23535]
- LMOSLCC2482_1445: sugar ABC transporter, permease protein [K23536]
- LMOSLCC2482_1443: sugar ABC transporter, ATP-binding protein [K23537]
- pstF (LMOSLCC2482_2503): phosphate ABC transporter, phosphate-binding protein [K02040]
- pstC (LMOSLCC2482_2502): phosphate ABC transporter, permease protein [K02037]
- pstA (LMOSLCC2482_2501): phosphate ABC transporter, permease protein [K02038]
- pstB-1 (LMOSLCC2482_2499): phosphate ABC transporter, ATP-binding protein [K02036; EC 7.3.2.1]
- pstB-2 (LMOSLCC2482_2500): phosphate ABC transporter, ATP-binding protein [K02036; EC 7.3.2.1]
- glnP (LMOSLCC2482_0888): glutamine ABC transporter, permease/substrate-binding protein [K10036, K10037]
- glnQ (LMOSLCC2482_0889): glutamine ABC transporter, ATP-binding protein [K10038; EC 7.4.2.1]
- LMOSLCC2482_2351: polar amino acid ABC transporter, substrate-binding protein [K16957]
- LMOSLCC2482_2350: polar amino acid ABC transporter, permease protein [K16958]
- LMOSLCC2482_2349: polar amino acid ABC transporter, permease protein [K16959]
- hisP (LMOSLCC2482_2348): polar amino acid ABC transporter, ATP-binding protein [K16960; EC 7.4.2.1]
- LMOSLCC2482_2316: amino acid ABC transporter, amino acid-binding/permease protein [K17077]
- LMOSLCC2482_2317: amino acid ABC transporter, ATP-binding protein [K23060; EC 7.4.2.1]
- LMOSLCC2482_0293: ABC transporter, substrate-binding protein [K02073]
- LMOSLCC2482_2418: D-methionine ABC transporter, substrate-binding protein [K02073]
- LMOSLCC2482_0291: ABC transporter, permease protein [K02072]
- metI (LMOSLCC2482_2419): D-methionine ABC transporter, permease protein [K02072]
- LMOSLCC2482_0292: ABC transporter, ATP-binding protein [K02071]
- metN (LMOSLCC2482_2420): D-methionine ABC transporter, ATP-binding protein [K02071]
- oppA (LMOSLCC2482_2262): oligopeptide ABC transporter, oligopeptide-binding protein [K15580]
- oppB (LMOSLCC2482_2261): oligopeptide ABC transporter, permease protein [K15581]
- oppC (LMOSLCC2482_2260): oligopeptide ABC transporter, permease protein [K15582]
- oppD (LMOSLCC2482_2259): oligopeptide ABC transporter, ATP-binding protein [K15583]
- oppF (LMOSLCC2482_2258): oligopeptide ABC transporter, ATP-binding protein [K10823]
- mntA (LMOSLCC2482_1909): ABC transporter, manganese-binding protein [K19975]
- mntC (LMOSLCC2482_1910): manganese ABC transporter, permease protein [K19976]
- mntB (LMOSLCC2482_1911): manganese ABC transporter, ATP-binding protein [K19973; EC 7.2.2.5]
- LMOSLCC2482_0157: zinc ABC transporter, zinc-binding protein, lipoprotein [K09815]
- LMOSLCC2482_1734: similar to ABC transporter, substrate-binding lipoprotein precursor, putative, N-terminal part [K09815]
- LMOSLCC2482_0159: zinc ABC transporter, permease protein [K09816]
- zurM (LMOSLCC2482_1501): zinc ABC transporter, permease protein [K09816]
- LMOSLCC2482_0158: zinc ABC transporter, ATP-binding protein [K09817; EC 7.2.2.20]
- zurA (LMOSLCC2482_1502): zinc ABC transporter, ATP-binding protein [K09817; EC 7.2.2.20]
- cbiN (LMOSLCC2482_1245): cobalt transport protein, putative [K02009]
- cbiM (LMOSLCC2482_1244): cobalamin biosynthesis protein [K02007]
- cbiQ (LMOSLCC2482_1246): cobalt transport protein [K02008]
- cbiO-1 (LMOSLCC2482_1247): cobalt ABC transporter, ATP-binding protein [K02006]
- LMOSLCC2482_0600: BioY family protein [K03523]
- LMOSLCC2482_2611: cobalt ABC transporter, permease protein [K16785]
- LMOSLCC2482_2647: cobalt transport protein, permease component [K16785]
- cbiO-3 (LMOSLCC2482_2613): cobalt ABC transporter, ATP-binding protein [K16786; EC 7.-.-.-]
- cbiO-2 (LMOSLCC2482_2612): cobalt ABC transporter, ATP-binding protein [K16787; EC 7.-.-.-]
- LMOSLCC2482_1034: ABC transporter, permease protein [K11051]
- LMOSLCC2482_1033: ABC transporter, ATP-binding protein [K11050]
- tagG (LMOSLCC2482_1117): techoic acid ABC transporter, efflux permease [K09692]
- tagH (LMOSLCC2482_1118): techoic acid ABC transporter, ATP-binding protein [K09693; EC 7.5.2.4]
- LMOSLCC2482_2374: ABC transporter, permease protein [K09813]
- LMOSLCC2482_2586: ABC transporter, permease protein [K09813]
- LMOSLCC2482_2375: ABC transporter, ATP-binding protein [K09814; EC 7.6.2.-]
- LMOSLCC2482_2585: ABC transporter, ATP-binding protein [K09814; EC 7.6.2.-]
- LMOSLCC2482_2177: ABC transporter, permease protein [K11632]
- LMOSLCC2482_1807: ABC transporter, permease protein [K11632]
- LMOSLCC2482_1808: ABC transporter, ATP-binding protein [K11631]
- LMOSLCC2482_2176: ABC transporter, ATP-binding protein [K11631]
- ftsX (LMOSLCC2482_2510): cell division ABC transporter, permease protein [K09811]
- ftsE (LMOSLCC2482_2511): cell division ATP-binding protein [K09812]
- LMOSLCC2482_2305: membrane protein, putative [K16919]
- LMOSLCC2482_2790: permease protein, putative [K16919]
- LMOSLCC2482_2791: ABC transporter, ATP-binding protein [K16921]
- LMOSLCC2482_2306: ABC transporter, ATP-binding protein [K16921]
- LMOSLCC2482_1712: ABC transporter, ATP-binding/permease protein [K18889]
- LMOSLCC2482_0121: ABC transporter, ATP-binding/permease protein [K18889]
- LMOSLCC2482_1711: ABC transporter, ATP-binding/permease protein [K18890]
- LMOSLCC2482_0120: ABC transporter, ATP-binding/permease protein [K18890]
- LMOSLCC2482_2767: ABC transporter, ATP-binding/permease protein [K18104; EC 7.6.2.2]
- LMOSLCC2482_2773: ABC transporter, ATP-binding/permease protein [K18891]
- LMOSLCC2482_2774: ABC transporter, ATP-binding/permease protein [K18892]
- LMOSLCC2482_0609: ABC transporter, ATP-binding/permease protein [K18887]
- LMOSLCC2482_0610: ABC transporter, ATP-binding/permease protein [K18888]
- cydD (LMOSLCC2482_2737): ABC transporter, ATPase and permease components [K16012]
- cydC (LMOSLCC2482_2738): ABC transporter, ATP-binding protein [K16013]
- LMOSLCC2482_0965: ABC transporter, ATP-binding protein [K18231]
